One subsystem of AGORA2 Klebsiella pneumoniae ATCC 25955, a genome-scale metabolic model of Klebsiella pneumoniae ATCC 25955, version 2.01: 16 reactions and 28 genes.
Reactions are grouped by the subsystem they have in other AGORA2 strains.

- 5-hydroxy-L-tryptophan + H+ -> CO2 + Serotonin in the cytoplasm. 5-Hydroxy-L-Tryptophan Decarboxy-Lyase (EC 4.1.1.28), encoded by WP_004181636.1 or K685_RS0110970. MetaNetX MNXR95078.
- 5-hydroxykynurenine + H+ -> 5-Hydroxykynurenamine + CO2 in the cytoplasm. 5-Hydroxykynurenamine Decarboxy-Lyase (EC 4.1.1.28), encoded by WP_004181636.1 or K685_RS0110970. MetaNetX MNXR279.
- 2 Acetyl-CoA <-> Acetoacetyl-CoA + CoA in the cytoplasm. Acetyl Coenzyme A C-Acetyltransferase (EC 2.3.1.9), encoded by K685_RS0100470 or K685_RS0123165 or K685_RS0108875 or K685_RS0115300 or WP_004148393.1 or WP_004150456.1 or K685_RS0123165 or WP_021440278.1 or WP_002913358.1 or K685_RS0100470 or K685_RS0120240 or K685_RS0108875 or K685_RS0115300 or WP_014907683.1 or WP_004179693.1. Rhea 21039; KEGG R00238; MetaNetX MNXR95194.
- chorismate + L-glutamine -> anthranilate + L-glutamate + H+ + Pyruvate in the cytoplasm. anthranilate synthase (EC 4.1.3.27), encoded by K685_RS0119515 and K685_RS0119510. MetaNetX MNXR32743.
- anthranilate + 5-Phospho-alpha-D-ribose 1-diphosphate -> Diphosphate + N-(5-Phospho-D-ribosyl)anthranilate in the cytoplasm. anthranilate phosphoribosyltransferase (EC 2.4.2.18), encoded by K685_RS0119510. MetaNetX MNXR68365.
- N-(5-Phospho-D-ribosyl)anthranilate <-> 1-(2-Carboxyphenylamino)-1-deoxy-D-ribulose 5-phosphate in the cytoplasm. phosphoribosylanthranilate isomerase (EC 5.3.1.24), encoded by K685_RS0119505. MetaNetX MNXR4422.
- 1-(2-Carboxyphenylamino)-1-deoxy-D-ribulose 5-phosphate + H+ -> C-(3-Indolyl)-glycerol 3-phosphate + CO2 + H2O in the cytoplasm. indole-3-glycerol-phosphate synthase (EC 4.1.1.48), encoded by K685_RS0119505. MetaNetX MNXR3091.
- C-(3-Indolyl)-glycerol 3-phosphate + L-serine -> Glyceraldehyde 3-phosphate + H2O + L-tryptophan in the cytoplasm. tryptophan synthase (indoleglycerol phosphate) (EC 4.2.1.20), encoded by (K685_RS0119495 and K685_RS0119500) or K685_RS0121350. MetaNetX MNXR7565.
- C-(3-Indolyl)-glycerol 3-phosphate <-> Glyceraldehyde 3-phosphate + Indole in the cytoplasm. (1S,2R)-1-C-(indol-3-yl)glycerol 3-phosphate (EC 4.2.1.20), encoded by (K685_RS0119495 and K685_RS0119500) or K685_RS0121350. MetaNetX MNXR9546.
- Indole + L-serine -> H2O + L-tryptophan in the cytoplasm. tryptophan synthase (indole) (EC 4.2.1.122, 4.2.1.20), encoded by (K685_RS0119495 and K685_RS0119500) or K685_RS0121350.
- H+ + L-tryptophan -> CO2 + Tryptamine in the cytoplasm. L-Tryptophan Decarboxy-Lyase (EC 4.1.1.28), encoded by WP_004181636.1 or K685_RS0110970. Rhea 30342; KEGG R00685; MetaNetX MNXR101250.
- chorismate + Ammonium -> anthranilate + H2O + H+ + Pyruvate in the cytoplasm. anthranilate synthase 2 (EC 4.1.3.27), encoded by K685_RS0119515 and K685_RS0119510. MetaNetX MNXR81688.
- 5-(beta-Formylethyl)-4,6-dihydroxypicolinate + H2O + NADP+ <-> 5-(beta-Carboxyethyl)-4,6-dihydroxypicolinate + 2 H+ + NADPH in the cytoplasm. 5-(2-Formylethyl)-4,6-dihydroxypicolinate: NADP+ Oxidoreductase, encoded by WP_002913227.1 or WP_004199947.1 or WP_002920570.1 or K685_RS0123555 or K685_RS0108120.
- 5-(beta-Formylethyl)-4,6-dihydroxypicolinate + H2O + NAD+ <-> 5-(beta-Carboxyethyl)-4,6-dihydroxypicolinate + 2 H+ + NADH in the cytoplasm. 5-(2-Formylethyl)-4,6-dihydroxypicolinate: NAD+ Oxidoreductase, encoded by WP_004199947.1 or WP_002920570.1 or WP_002913227.1 or K685_RS0108120 or K685_RS0123555.
- 2 3-hydroxyanthranilate + 4 O2 -> Cinnavalininate + 2 Hydrogen peroxide + 4 H+ + 2 superoxide in the cytoplasm. Catalase (EC 1.11.1.6), encoded by K685_RS0126270 or K685_RS0119380. KEGG R02670.
- cis,cis-2-amino-3-(3-oxoprop-1-enyl)but-2-enedioate + H+ -> 2-aminomuconate 6-semialdehyde(1-) + CO2 in the cytoplasm. Picolinic Acid Decarboxylase (EC 4.1.1.45), encoded by WP_002920331.1 or WP_050571649.1. Rhea 16560; KEGG R04323; MetaNetX MNXR102410.

Subsystem: Tryptophan metabolism